pyruvate fermentation to ethanol II in an organism or community that the file does not name
Subsystem of C_beijerinckii_13821 (DriesClose/Validation-PaRMMoSaHN), a genome-scale metabolic model of an organism or community that the file does not name. It holds 18 reactions and 17 genes.

- H+ + Pyruvate + TPP -> CO2 + 2-Hydroxyethyl-ThPP in the cytosol. pyruvate:thiamin diphosphate acetaldehydetransferase (decarboxylating) (EC 2.2.1.6, 4.1.3.18), encoded by (EGBHEG_04425 or EGBHEG_04925 or EGBHEG_05630 or EGBHEG_09930 or EGBHEG_23935) and EGBHEG_23960.
- NAD + Ethanol <-> H+ + NADH + Acetaldehyde in the cytosol. Ethanol:NAD+ oxidoreductase (EC 1.1.1.1), encoded by EGBHEG_21390 or EGBHEG_23635.
- NAD + Glycerol <-> H+ + NADH + D-Glyceraldehyde in the cytosol. Glycerol:NAD+ oxidoreductase (EC 1.1.1.1), encoded by EGBHEG_13255 or EGBHEG_14870 or EGBHEG_21390 or EGBHEG_23635.
- NAD + Retinol <-> H+ + NADH + Retinal in the cytosol. Retinol:NAD+ oxidoreductase (EC 1.1.1.1), encoded by EGBHEG_14345 or EGBHEG_21390 or EGBHEG_23635.
- H+ + NADH + Propanal <-> NAD + Optal in the cytosol. Propane-1,3-diol:NAD+ 1-oxidoreductase (EC 1.1.1.1), encoded by EGBHEG_00960 or EGBHEG_02120 or EGBHEG_03285 or EGBHEG_09470 or EGBHEG_12345 or EGBHEG_21390 or EGBHEG_22150 or EGBHEG_23635.
- NAD + 2-phenylethanol <-> H+ + NADH + alpha-Tolualdehyde in the cytosol. Phenylethylalcohol:NAD+ oxidoreductase (EC 1.1.1.1), encoded by EGBHEG_21390 or EGBHEG_23635.
- NAD + Tyrosol <-> H+ + NADH + 4-Hydroxyphenylacetaldehyde in the cytosol. 4-Hydroxyphenylethanol:NAD+ oxidoreductase (EC 1.1.1.1), encoded by EGBHEG_21390 or EGBHEG_23635.
- NAD + 5beta-Cholestane-3alpha,7alpha,26-triol <-> H+ + NADH + 3alpha,7alpha-Dihydroxy-5beta-cholestan-26-al in the cytosol. rxn03282 (EC 1.1.1.1), encoded by EGBHEG_21390 or EGBHEG_23635.
- NAD + 3,4-Dihydroxyphenylethyleneglycol <-> H+ + NADH + 3,4-Dihydroxymandelaldehyde in the cytosol. 3,4-Dihydroxyphenylethyleneglycol:NAD+ oxidoreductase (EC 1.1.1.1), encoded by EGBHEG_21390 or EGBHEG_23635.
- NAD + Isoamyl alcohol <-> H+ + NADH + 3-Methylbutanal in the cytosol. 3-Methylbutanol:NAD(P) oxidoreductase (EC 1.1.1.1), encoded by EGBHEG_21390 or EGBHEG_23635.
- NAD + 1-Naphthalenemethanol <-> H+ + NADH + 1-Naphthaldehyde in the cytosol. 1-hydroxymethylnaphthalene:NAD+ oxidoreductase (EC 1.1.1.1), encoded by EGBHEG_21390 or EGBHEG_23635.
- NAD + (2-Naphthyl)methanol <-> H+ + NADH + 2-Naphthaldehyde in the cytosol. (2-naphthyl)methanol:NAD+ oxidoreductase (EC 1.1.1.1), encoded by EGBHEG_21390 or EGBHEG_23635.
- H+ + NADH + Chloral hydrate -> H2O + NAD + Trichloroethanol in the cytosol. Trichloroethanol:NAD+ oxidoreductase (EC 1.1.1.1), encoded by EGBHEG_21390 or EGBHEG_23635.
- H+ + NADH + Aldophosphamide <-> NAD + Alcophosphamide in the cytosol. alcophosphamide:NAD+ oxidoreductase (EC 1.1.1.1), encoded by EGBHEG_21390 or EGBHEG_23635.
- NAD + 2-Phenyl-1,3-propanediol monocarbamate <-> H+ + NADH + 3-Carbamoyl-2-phenylpropionaldehyde in the cytosol. 2-phenyl-1,3-propanediol monocarbamate:NAD+ oxidoreductase (EC 1.1.1.1), encoded by EGBHEG_21390 or EGBHEG_23635.
- NAD + 4-Hydroxy-5-phenyltetrahydro-1,3-oxazin-2-one <-> H+ + NADH + 5-Phenyl-1,3-oxazinane-2,4-dione in the cytosol. 4-hydroxy-5-phenyltetrahydro-1,3-oxazin-2-one:NAD+ oxidoreductase (EC 1.1.1.1), encoded by EGBHEG_21390 or EGBHEG_23635.
- NAD + trans-3-Chloro-2-propene-1-ol <-> H+ + NADH + 3-Chloroallyl aldehyde in the cytosol. trans-3-Chloro-2-propene-1-ol:NAD+ oxidoreductase (EC 1.1.1.1), encoded by EGBHEG_21390 or EGBHEG_23635.
- NAD + cis-3-Chloro-2-propene-1-ol <-> H+ + NADH + cis-3-Chloroallyl aldehyde in the cytosol. cis-3-Chloro-2-propene-1-ol:NAD+ oxidoreductase (EC 1.1.1.1), encoded by EGBHEG_21390 or EGBHEG_23635.

Genes: EGBHEG_04425, EGBHEG_04925, EGBHEG_05630, EGBHEG_09930, EGBHEG_23935, EGBHEG_23960, EGBHEG_21390, EGBHEG_23635, EGBHEG_13255, EGBHEG_14870, EGBHEG_14345, EGBHEG_00960, EGBHEG_02120, EGBHEG_03285, EGBHEG_09470, EGBHEG_12345, EGBHEG_22150